Pathway: Biosynthesis of amino acids - Bradyrhizobium symbiodeficiens
KEGG pathway bsym01230
Organism: Bradyrhizobium symbiodeficiens (Prokaryotes > Bacteria > Alphaproteobacteria > Bradyrhizobium)
The steps and any description are KEGG's general ones. This genome's genes are matched to them by orthology.
Class: Pathway map

This map presents a modular architecture of the biosynthesis pathways of twenty amino acids, which may be viewed as consisting of the core part and its extensions. The core part is the KEGG module for conversion of three-carbon compounds from glyceraldehyde-3P to pyruvate, together with the pathways around serine and glycine. This KEGG module is the most conserved one in the KEGG MODULE database and is found in almost all the completely sequenced genomes. The extensions are the pathways containing the reaction modules RM001, RM033, RM032, and RM002 for biosynthesis of branched-chain amino acids (left) and basic amino acids (bottom), and the pathways for biosynthesis of histidine and aromatic amino acids (top right). It is interesting to note that the so-called essential amino acids that cannot be synthesized in human and other organisms generally appear in these extensions. Furthermore, the bottom extension of basic amino acids appears to be most divergent containing multiple pathways for lysine biosynthesis and multiple gene sets for arginine biosynthesis.

Valine/isoleucine biosynthesis, pyruvate => valine / 2-oxobutanoate => isoleucine (module M00019, complete in this genome):
1. Pyruvate => (S)-2-Acetolactate. (S)-2-Acetolactate + CO2 <=> 2 Pyruvate (R00226, EC 2.2.1.6). Catalysed by acetolactate synthase I/II/III large subunit: CIT39_03805, CIT39_08425, CIT39_11980, CIT39_23335, CIT39_24935; acetolactate synthase I/III small subunit: ilvN (CIT39_23330).
2. (S)-2-Acetolactate <=> 3-Hydroxy-3-methyl-2-oxobutanoic acid (R05071, EC 1.1.1.86). Catalysed by ketol-acid reductoisomerase: ilvC (CIT39_23310).
3. 3-Hydroxy-3-methyl-2-oxobutanoic acid => (R)-2,3-Dihydroxy-3-methylbutanoate. (R)-2,3-Dihydroxy-3-methylbutanoate + NADP+ <=> 3-Hydroxy-3-methyl-2-oxobutanoic acid + NADPH + H+ (R04440, EC 1.1.1.86). Catalysed by ketol-acid reductoisomerase: ilvC.
Alternative to steps 2-3: (S)-2-Acetolactate => (R)-2,3-Dihydroxy-3-methylbutanoate. (R)-2,3-Dihydroxy-3-methylbutanoate + NADP+ <=> (S)-2-Acetolactate + NADPH + H+ (R04439, EC 1.1.1.86). Catalysed by ketol-acid reductoisomerase: ilvC.
4. (R)-2,3-Dihydroxy-3-methylbutanoate => 3-Methyl-2-oxobutanoic acid. (R)-2,3-Dihydroxy-3-methylbutanoate <=> 3-Methyl-2-oxobutanoic acid + H2O (R04441, EC 4.2.1.9). Catalysed by dihydroxy-acid dehydratase: ilvD (CIT39_14605), ilvD (CIT39_15630), ilvD (CIT39_21635).
5. 3-Methyl-2-oxobutanoic acid <=> L-Valine. L-Valine + 2-Oxoglutarate <=> 3-Methyl-2-oxobutanoic acid + L-Glutamate (R01214, EC 2.6.1.42). Catalysed by branched-chain amino acid aminotransferase: CIT39_02525, CIT39_33020.
6. New starting compound: 2-Oxobutanoate => (S)-2-Aceto-2-hydroxybutanoate. Pyruvate + 2-Oxobutanoate <=> (S)-2-Aceto-2-hydroxybutanoate + CO2 (R08648, EC 2.2.1.6). Catalysed by acetolactate synthase I/II/III large subunit: CIT39_03805, CIT39_08425, CIT39_11980, CIT39_23335, CIT39_24935; acetolactate synthase I/III small subunit: ilvN.
7. (S)-2-Aceto-2-hydroxybutanoate <=> (R)-3-Hydroxy-3-methyl-2-oxopentanoate (R05069, EC 1.1.1.86). Catalysed by ketol-acid reductoisomerase: ilvC.
8. (R)-3-Hydroxy-3-methyl-2-oxopentanoate => (R)-2,3-Dihydroxy-3-methylpentanoate. (R)-2,3-Dihydroxy-3-methylpentanoate + NADP+ <=> (R)-3-Hydroxy-3-methyl-2-oxopentanoate + NADPH + H+ (R05068, EC 1.1.1.86). Catalysed by ketol-acid reductoisomerase: ilvC.
9. (R)-2,3-Dihydroxy-3-methylpentanoate => (S)-3-Methyl-2-oxopentanoic acid. (R)-2,3-Dihydroxy-3-methylpentanoate <=> (S)-3-Methyl-2-oxopentanoic acid + H2O (R05070, EC 4.2.1.9). Catalysed by dihydroxy-acid dehydratase: ilvD.
10. (S)-3-Methyl-2-oxopentanoic acid <=> L-Isoleucine. L-Isoleucine + 2-Oxoglutarate <=> (S)-3-Methyl-2-oxopentanoic acid + L-Glutamate (R02199, EC 2.6.1.42). Catalysed by branched-chain amino acid aminotransferase: CIT39_02525, CIT39_33020.

Lysine biosynthesis, succinyl-DAP pathway, aspartate => lysine (module M00016, complete in this genome):
1. L-Aspartate => 4-Phospho-L-aspartate. ATP + L-Aspartate <=> ADP + 4-Phospho-L-aspartate (R00480, EC 2.7.2.4). Catalysed by aspartate kinase: CIT39_33120.
2. 4-Phospho-L-aspartate => L-Aspartate 4-semialdehyde. L-Aspartate 4-semialdehyde + Orthophosphate + NADP+ <=> 4-Phospho-L-aspartate + NADPH + H+ (R02291, EC 1.2.1.11). Catalysed by aspartate-semialdehyde dehydrogenase: CIT39_15235, CIT39_31960.
3. L-Aspartate 4-semialdehyde => (2S,4S)-4-Hydroxy-2,3,4,5-tetrahydrodipicolinate. L-Aspartate 4-semialdehyde + Pyruvate <=> (2S,4S)-4-Hydroxy-2,3,4,5-tetrahydrodipicolinate + H2O (R10147, EC 4.3.3.7). Catalysed by 4-hydroxy-tetrahydrodipicolinate synthase: CIT39_02920, CIT39_03575, dapA (CIT39_16975), CIT39_18025, dapA (CIT39_24750), CIT39_28295.
4. (2S,4S)-4-Hydroxy-2,3,4,5-tetrahydrodipicolinate => 2,3,4,5-Tetrahydrodipicolinate. 2,3,4,5-Tetrahydrodipicolinate + NAD+ + H2O <=> (2S,4S)-4-Hydroxy-2,3,4,5-tetrahydrodipicolinate + NADH + H+ (R04198, EC 1.17.1.8). Catalysed by 4-hydroxy-tetrahydrodipicolinate reductase: dapB (CIT39_31050). Alternatively: 2,3,4,5-Tetrahydrodipicolinate + NADP+ + H2O <=> (2S,4S)-4-Hydroxy-2,3,4,5-tetrahydrodipicolinate + NADPH + H+ (R04199, EC 1.17.1.8). Catalysed by 4-hydroxy-tetrahydrodipicolinate reductase: dapB.
5. 2,3,4,5-Tetrahydrodipicolinate => N-Succinyl-2-L-amino-6-oxoheptanedioate. Succinyl-CoA + 2,3,4,5-Tetrahydrodipicolinate + H2O <=> CoA + N-Succinyl-2-L-amino-6-oxoheptanedioate (R04365, EC 2.3.1.117). Catalysed by 2,3,4,5-tetrahydropyridine-2,6-dicarboxylate N-succinyltransferase: dapD (CIT39_28610).
6. N-Succinyl-2-L-amino-6-oxoheptanedioate => N-Succinyl-LL-2,6-diaminoheptanedioate. N-Succinyl-LL-2,6-diaminoheptanedioate + 2-Oxoglutarate <=> N-Succinyl-2-L-amino-6-oxoheptanedioate + L-Glutamate (R04475, EC 2.6.1.17). Catalysed by acetylornithine/N-succinyldiaminopimelate aminotransferase: CIT39_14805, CIT39_29055; N-succinyldiaminopimelate aminotransferase: CIT39_11055, CIT39_31415.
7. N-Succinyl-LL-2,6-diaminoheptanedioate => LL-2,6-Diaminoheptanedioate. N-Succinyl-LL-2,6-diaminoheptanedioate + H2O <=> Succinate + LL-2,6-Diaminoheptanedioate (R02734, EC 3.5.1.18). Catalysed by succinyl-diaminopimelate desuccinylase: dapE (CIT39_28620).
8. LL-2,6-Diaminoheptanedioate <=> meso-2,6-Diaminoheptanedioate (R02735, EC 5.1.1.7). Catalysed by diaminopimelate epimerase: dapF (CIT39_32090).
9. meso-2,6-Diaminoheptanedioate => L-Lysine. meso-2,6-Diaminoheptanedioate <=> L-Lysine + CO2 (R00451, EC 4.1.1.20). Catalysed by diaminopimelate decarboxylase: lysA (CIT39_01185).

Histidine biosynthesis, PRPP => histidine (module M00026, complete in this genome):
1. 5-Phospho-alpha-D-ribose 1-diphosphate => 1-(5-Phospho-D-ribosyl)-ATP. 1-(5-Phospho-D-ribosyl)-ATP + Diphosphate <=> ATP + 5-Phospho-alpha-D-ribose 1-diphosphate (R01071, EC 2.4.2.17). Catalysed by ATP phosphoribosyltransferase: hisG (CIT39_02195); ATP phosphoribosyltransferase regulatory subunit: CIT39_02200.
2. 1-(5-Phospho-D-ribosyl)-ATP => Phosphoribosyl-AMP. 1-(5-Phospho-D-ribosyl)-ATP + H2O <=> Phosphoribosyl-AMP + Diphosphate (R04035, EC 3.6.1.31). Catalysed by phosphoribosyl-ATP pyrophosphohydrolase: hisE (CIT39_27725), CIT39_31215.
3. Phosphoribosyl-AMP => 5-(5-Phospho-D-ribosylaminoformimino)-1-(5-phosphoribosyl)-imidazole-4-carboxamide. Phosphoribosyl-AMP + H2O <=> 5-(5-Phospho-D-ribosylaminoformimino)-1-(5-phosphoribosyl)-imidazole-4-carboxamide (R04037, EC 3.5.4.19). Catalysed by phosphoribosyl-AMP cyclohydrolase: hisI (CIT39_18945).
4. 5-(5-Phospho-D-ribosylaminoformimino)-1-(5-phosphoribosyl)-imidazole-4-carboxamide <=> N-(5'-Phospho-D-1'-ribulosylformimino)-5-amino-1-(5''-phospho-D-ribosyl)-4-imidazolecarboxamide (R04640, EC 5.3.1.16). Catalysed by phosphoribosylformimino-5-aminoimidazole carboxamide ribotide isomerase: hisA (CIT39_31225).
5. N-(5'-Phospho-D-1'-ribulosylformimino)-5-amino-1-(5''-phospho-D-ribosyl)-4-imidazolecarboxamide => D-erythro-1-(Imidazol-4-yl)glycerol 3-phosphate. N-(5'-Phospho-D-1'-ribulosylformimino)-5-amino-1-(5''-phospho-D-ribosyl)-4-imidazolecarboxamide + L-Glutamine <=> D-erythro-1-(Imidazol-4-yl)glycerol 3-phosphate + 1-(5'-Phosphoribosyl)-5-amino-4-imidazolecarboxamide + L-Glutamate (R04558, EC 4.3.2.10). Catalysed by imidazole glycerol-phosphate synthase subunit HisF: hisF (CIT39_31220); imidazole glycerol-phosphate synthase subunit HisH: hisH (CIT39_31230).
6. D-erythro-1-(Imidazol-4-yl)glycerol 3-phosphate => 3-(Imidazol-4-yl)-2-oxopropyl phosphate. D-erythro-1-(Imidazol-4-yl)glycerol 3-phosphate <=> 3-(Imidazol-4-yl)-2-oxopropyl phosphate + H2O (R03457, EC 4.2.1.19). Catalysed by imidazoleglycerol-phosphate dehydratase: hisB (CIT39_31240).
7. 3-(Imidazol-4-yl)-2-oxopropyl phosphate => L-Histidinol phosphate. L-Histidinol phosphate + 2-Oxoglutarate <=> 3-(Imidazol-4-yl)-2-oxopropyl phosphate + L-Glutamate (R03243, EC 2.6.1.9). Catalysed by histidinol-phosphate aminotransferase: hisC (CIT39_01255).
8. L-Histidinol phosphate => L-Histidinol. L-Histidinol phosphate + H2O <=> L-Histidinol + Orthophosphate (R03013, EC 3.1.3.15). Catalysed by histidinol-phosphatase: hisN (CIT39_01730).
9. L-Histidinol => L-Histidinal. L-Histidinol + NAD+ <=> L-Histidinal + NADH + H+ (R03012, EC 1.1.1.23). Catalysed by histidinol dehydrogenase: hisD (CIT39_28025).
10. L-Histidinal => L-Histidine. L-Histidinal + H2O + NAD+ <=> L-Histidine + NADH + H+ (R01163, EC 1.1.1.23). Catalysed by histidinol dehydrogenase: hisD.

Shikimate pathway, phosphoenolpyruvate + erythrose-4P => chorismate (module M00022, complete in this genome):
1. Phosphoenolpyruvate + D-Erythrose 4-phosphate => 2-Dehydro-3-deoxy-D-arabino-heptonate 7-phosphate. Phosphoenolpyruvate + D-Erythrose 4-phosphate + H2O <=> 2-Dehydro-3-deoxy-D-arabino-heptonate 7-phosphate + Orthophosphate (R01826, EC 2.5.1.54). Catalysed by 3-deoxy-7-phosphoheptulonate synthase: CIT39_10955, CIT39_13705.
2. 2-Dehydro-3-deoxy-D-arabino-heptonate 7-phosphate => 3-Dehydroquinate. 2-Dehydro-3-deoxy-D-arabino-heptonate 7-phosphate <=> 3-Dehydroquinate + Orthophosphate (R03083, EC 4.2.3.4). Catalysed by 3-dehydroquinate synthase: aroB (CIT39_33265).
3. 3-Dehydroquinate => 3-Dehydroshikimate. 3-Dehydroquinate <=> 3-Dehydroshikimate + H2O (R03084, EC 4.2.1.10). Catalysed by 3-dehydroquinate dehydratase II: aroQ (CIT39_00865), aroQ (CIT39_13240).
4. 3-Dehydroshikimate => Shikimate. Shikimate + NADP+ <=> 3-Dehydroshikimate + NADPH + H+ (R02413, EC 1.1.1.25). Catalysed by shikimate dehydrogenase: CIT39_02790.
5. Shikimate => Shikimate 3-phosphate. ATP + Shikimate <=> ADP + Shikimate 3-phosphate (R02412, EC 2.7.1.71). Catalysed by shikimate kinase: CIT39_33260.
6. Shikimate 3-phosphate => 5-O-(1-Carboxyvinyl)-3-phosphoshikimate. Phosphoenolpyruvate + Shikimate 3-phosphate <=> Orthophosphate + 5-O-(1-Carboxyvinyl)-3-phosphoshikimate (R03460, EC 2.5.1.19). Catalysed by 3-phosphoshikimate 1-carboxyvinyltransferase: aroA (CIT39_30790).
7. 5-O-(1-Carboxyvinyl)-3-phosphoshikimate => Chorismate. 5-O-(1-Carboxyvinyl)-3-phosphoshikimate <=> Chorismate + Orthophosphate (R01714, EC 4.2.3.5). Catalysed by chorismate synthase: aroC (CIT39_06990).

Tryptophan biosynthesis, chorismate => tryptophan (module M00023, complete in this genome):
1. Chorismate => Anthranilate. Chorismate + Ammonia <=> Anthranilate + Pyruvate + H2O (R00985, EC 4.1.3.27). Catalysed by anthranilate synthase: CIT39_05700. Alternatively: Chorismate + L-Glutamine <=> Anthranilate + Pyruvate + L-Glutamate (R00986, EC 4.1.3.27). Catalysed by anthranilate synthase: CIT39_05700.
2. Anthranilate => N-(5-Phospho-D-ribosyl)anthranilate. N-(5-Phospho-D-ribosyl)anthranilate + Diphosphate <=> Anthranilate + 5-Phospho-alpha-D-ribose 1-diphosphate (R01073, EC 2.4.2.18). Catalysed by anthranilate phosphoribosyltransferase: trpD (CIT39_15840).
3. N-(5-Phospho-D-ribosyl)anthranilate <=> 1-(2-Carboxyphenylamino)-1-deoxy-D-ribulose 5-phosphate (R03509, EC 5.3.1.24). Catalysed by phosphoribosylanthranilate isomerase: CIT39_30760.
4. 1-(2-Carboxyphenylamino)-1-deoxy-D-ribulose 5-phosphate => Indoleglycerol phosphate. 1-(2-Carboxyphenylamino)-1-deoxy-D-ribulose 5-phosphate <=> Indoleglycerol phosphate + CO2 + H2O (R03508, EC 4.1.1.48). Catalysed by indole-3-glycerol phosphate synthase: trpC (CIT39_15845).
5. Indoleglycerol phosphate => L-Tryptophan. L-Serine + Indoleglycerol phosphate <=> L-Tryptophan + D-Glyceraldehyde 3-phosphate + H2O (R02722, EC 4.2.1.20). Catalysed by tryptophan synthase alpha chain: trpA (CIT39_30750); tryptophan synthase beta chain: trpB (CIT39_30755).

Ornithine biosynthesis, glutamate => ornithine (module M00028, complete in this genome):
1. L-Glutamate => N-Acetyl-L-glutamate. Acetyl-CoA + L-Glutamate <=> CoA + N-Acetyl-L-glutamate (R00259, EC 2.3.1.1). Catalysed by glutamate N-acetyltransferase / amino-acid N-acetyltransferase: argJ (CIT39_33175).
2. N-Acetyl-L-glutamate => N-Acetyl-L-glutamate 5-phosphate. ATP + N-Acetyl-L-glutamate <=> ADP + N-Acetyl-L-glutamate 5-phosphate (R02649, EC 2.7.2.8). Catalysed by acetylglutamate kinase: argB (CIT39_28595).
3. N-Acetyl-L-glutamate 5-phosphate => N-Acetyl-L-glutamate 5-semialdehyde. N-Acetyl-L-glutamate 5-semialdehyde + Orthophosphate + NADP+ <=> N-Acetyl-L-glutamate 5-phosphate + NADPH + H+ (R03443, EC 1.2.1.38). Catalysed by N-acetyl-gamma-glutamyl-phosphate reductase: argC (CIT39_13505), argC (CIT39_13510).
4. N-Acetyl-L-glutamate 5-semialdehyde => N-Acetylornithine. N-Acetylornithine + 2-Oxoglutarate <=> N-Acetyl-L-glutamate 5-semialdehyde + L-Glutamate (R02283, EC 2.6.1.11). Catalysed by acetylornithine/N-succinyldiaminopimelate aminotransferase: CIT39_14805, CIT39_29055.
5. N-Acetylornithine => L-Ornithine. N-Acetylornithine + H2O <=> Acetate + L-Ornithine (R00669, EC 3.5.1.16). Catalysed by acetylornithine deacetylase: CIT39_12660, argE (CIT39_18600). Alternatively: N-Acetylornithine + L-Glutamate <=> L-Ornithine + N-Acetyl-L-glutamate (R02282, EC 2.3.1.35). Catalysed by glutamate N-acetyltransferase / amino-acid N-acetyltransferase: argJ.

Glycolysis, core module involving three-carbon compounds (module M00002, complete in this genome):
1. Glycerone phosphate <=> D-Glyceraldehyde 3-phosphate. D-Glyceraldehyde 3-phosphate <=> Glycerone phosphate (R01015, EC 5.3.1.1). Catalysed by triosephosphate isomerase (TIM): tpiA (CIT39_15825).
2. D-Glyceraldehyde 3-phosphate <=> 3-Phospho-D-glyceroyl phosphate. D-Glyceraldehyde 3-phosphate + Orthophosphate + NAD+ <=> 3-Phospho-D-glyceroyl phosphate + NADH + H+ (R01061, EC 1.2.1.12). Catalysed by glyceraldehyde 3-phosphate dehydrogenase (phosphorylating): gap (CIT39_26440).
3. 3-Phospho-D-glyceroyl phosphate <=> 3-Phospho-D-glycerate. ATP + 3-Phospho-D-glycerate <=> ADP + 3-Phospho-D-glyceroyl phosphate (R01512, EC 2.7.2.3). Catalysed by phosphoglycerate kinase: CIT39_26445.
4. 3-Phospho-D-glycerate <=> 2-Phospho-D-glycerate. 2-Phospho-D-glycerate <=> 3-Phospho-D-glycerate (R01518, EC 5.4.2.11). Catalysed by 2,3-bisphosphoglycerate-dependent phosphoglycerate mutase: CIT39_31045.
5. 2-Phospho-D-glycerate <=> Phosphoenolpyruvate. 2-Phospho-D-glycerate <=> Phosphoenolpyruvate + H2O (R00658, EC 4.2.1.11). Catalysed by enolase 1/2/3: eno (CIT39_15770).
6. Phosphoenolpyruvate => Pyruvate. ATP + Pyruvate <=> ADP + Phosphoenolpyruvate (R00200, EC 2.7.1.40). Catalysed by pyruvate kinase: pyk (CIT39_25945).

Threonine biosynthesis, aspartate => homoserine => threonine (module M00018, complete in this genome):
1. L-Aspartate => 4-Phospho-L-aspartate. Reaction R00480 (CIT39_33120), as in step 1 of module M00016.
2. 4-Phospho-L-aspartate => L-Aspartate 4-semialdehyde. Reaction R02291 (CIT39_15235, CIT39_31960), as in step 2 of module M00016.
3. L-Aspartate 4-semialdehyde => L-Homoserine. L-Homoserine + NAD+ <=> L-Aspartate 4-semialdehyde + NADH + H+ (R01773, EC 1.1.1.3). Catalysed by homoserine dehydrogenase: CIT39_13540. Alternatively: L-Homoserine + NADP+ <=> L-Aspartate 4-semialdehyde + NADPH + H+ (R01775, EC 1.1.1.3). Catalysed by homoserine dehydrogenase: CIT39_13540.
4. L-Homoserine => O-Phospho-L-homoserine. ATP + L-Homoserine <=> ADP + O-Phospho-L-homoserine (R01771, EC 2.7.1.39). Catalysed by homoserine kinase type II: CIT39_27775.
5. O-Phospho-L-homoserine => L-Threonine. O-Phospho-L-homoserine + H2O <=> L-Threonine + Orthophosphate (R01466, EC 4.2.3.1). Catalysed by threonine synthase: thrC (CIT39_00760), CIT39_03790, CIT39_15700.

Pentose phosphate pathway, non-oxidative phase, fructose-6P => ribose-5P (module M00007, complete in this genome):
1. D-Fructose 6-phosphate + D-Glyceraldehyde 3-phosphate <=> D-Erythrose 4-phosphate + D-Xylulose 5-phosphate (R01067, EC 2.2.1.1). Catalysed by transketolase: CIT39_18475, CIT39_18480, CIT39_21270, CIT39_21275, tkt (CIT39_26435).
2. D-Erythrose 4-phosphate + D-Fructose 6-phosphate <=> Sedoheptulose 7-phosphate + D-Glyceraldehyde 3-phosphate. Sedoheptulose 7-phosphate + D-Glyceraldehyde 3-phosphate <=> D-Erythrose 4-phosphate + D-Fructose 6-phosphate (R08575, EC 2.2.1.2). Catalysed by transaldolase / glucose-6-phosphate isomerase: CIT39_24615.
3. Sedoheptulose 7-phosphate + D-Glyceraldehyde 3-phosphate <=> D-Ribose 5-phosphate + D-Xylulose 5-phosphate (R01641, EC 2.2.1.1). Catalysed by transketolase: CIT39_18475, CIT39_18480, CIT39_21270, CIT39_21275, tkt.
4. D-Xylulose 5-phosphate <=> D-Ribulose 5-phosphate. D-Ribulose 5-phosphate <=> D-Xylulose 5-phosphate (R01529, EC 5.1.3.1). Catalysed by ribulose-phosphate 3-epimerase: rpe (CIT39_06690), rpe (CIT39_19745).
5. D-Ribulose 5-phosphate <=> D-Ribose 5-phosphate. D-Ribose 5-phosphate <=> D-Ribulose 5-phosphate (R01056, EC 5.3.1.6). Catalysed by ribose 5-phosphate isomerase A: rpiA (CIT39_10815).

Serine biosynthesis, glycerate-3P => serine (module M00020, complete in this genome):
1. 3-Phospho-D-glycerate <=> 3-Phosphonooxypyruvate. 3-Phospho-D-glycerate + NAD+ <=> 3-Phosphonooxypyruvate + NADH + H+ (R01513, EC 1.1.1.95). Catalysed by D-3-phosphoglycerate dehydrogenase / 2-oxoglutarate reductase: serA (CIT39_02850), CIT39_08170, CIT39_09490, CIT39_14700, CIT39_23585, CIT39_25600.
2. 3-Phosphonooxypyruvate <=> O-Phospho-L-serine. O-Phospho-L-serine + 2-Oxoglutarate <=> 3-Phosphonooxypyruvate + L-Glutamate (R04173, EC 2.6.1.52). Catalysed by phosphoserine aminotransferase: CIT39_02845.
3. O-Phospho-L-serine => L-Serine. O-Phospho-L-serine + H2O <=> L-Serine + Orthophosphate (R00582, EC 3.1.3.3). Catalysed by phosphoserine phosphatase: serB (CIT39_23345).

Citrate cycle, first carbon oxidation, oxaloacetate => 2-oxoglutarate (module M00010, complete in this genome):
1. Oxaloacetate + Acetyl-CoA => Citrate. Citrate + CoA <=> Acetyl-CoA + H2O + Oxaloacetate (R00351, EC 2.3.3.1). Catalysed by citrate synthase: gltA (CIT39_15920), CIT39_33290, CIT39_33295.
2. Citrate => Isocitrate. Citrate <=> cis-Aconitate + H2O (R01325, EC 4.2.1.3). Catalysed by aconitate hydratase: acnA (CIT39_32145). Then: Isocitrate <=> cis-Aconitate + H2O (R01900, EC 4.2.1.3). Catalysed by aconitate hydratase: acnA. Alternatively: Citrate <=> Isocitrate (R01324, EC 4.2.1.3). Catalysed by aconitate hydratase: acnA.
3. Isocitrate => 2-Oxoglutarate. Isocitrate + NADP+ <=> Oxalosuccinate + NADPH + H+ (R01899, EC 1.1.1.42). Catalysed by isocitrate dehydrogenase: CIT39_20060. Then: Oxalosuccinate <=> 2-Oxoglutarate + CO2 (R00268, EC 1.1.1.42). Catalysed by isocitrate dehydrogenase: CIT39_20060. Alternatively: Isocitrate + NADP+ <=> 2-Oxoglutarate + CO2 + NADPH + H+ (R00267, EC 1.1.1.42). Catalysed by isocitrate dehydrogenase: CIT39_20060.

Proline biosynthesis, glutamate => proline (module M00015, complete in this genome):
1. L-Glutamate => L-Glutamyl 5-phosphate. ATP + L-Glutamate <=> ADP + L-Glutamyl 5-phosphate (R00239, EC 2.7.2.11). Catalysed by glutamate 5-kinase: proB (CIT39_32335).
2. L-Glutamyl 5-phosphate => L-Glutamate 5-semialdehyde. L-Glutamate 5-semialdehyde + Orthophosphate + NADP+ <=> L-Glutamyl 5-phosphate + NADPH + H+ (R03313, EC 1.2.1.41). Catalysed by glutamate-5-semialdehyde dehydrogenase: CIT39_32330.
3. L-Glutamate 5-semialdehyde => (S)-1-Pyrroline-5-carboxylate. L-Glutamate 5-semialdehyde <=> (S)-1-Pyrroline-5-carboxylate + H2O (R03314). Non-enzymatic.
4. (S)-1-Pyrroline-5-carboxylate => L-Proline. L-Proline + NADP+ <=> (S)-1-Pyrroline-5-carboxylate + NADPH + H+ (R01251, EC 1.5.1.2). Catalysed by pyrroline-5-carboxylate reductase: proC (CIT39_02555).

Arginine biosynthesis, ornithine => arginine (module M00844, complete in this genome):
1. Carbamoyl phosphate + L-Ornithine => L-Citrulline. Carbamoyl phosphate + L-Ornithine <=> Orthophosphate + L-Citrulline (R01398, EC 2.1.3.3). Catalysed by ornithine carbamoyltransferase: argF (CIT39_29050).
2. L-Citrulline + L-Aspartate => N-(L-Arginino)succinate. ATP + L-Citrulline + L-Aspartate <=> AMP + Diphosphate + N-(L-Arginino)succinate (R01954, EC 6.3.4.5). Catalysed by argininosuccinate synthase: argG (CIT39_31830).
3. N-(L-Arginino)succinate => L-Arginine + Fumarate. N-(L-Arginino)succinate <=> Fumarate + L-Arginine (R01086, EC 4.3.2.1). Catalysed by argininosuccinate lyase: argH (CIT39_01175).

Cysteine biosynthesis, serine => cysteine (module M00021, complete in this genome):
1. L-Serine => O-Acetyl-L-serine. L-Serine + Acetyl-CoA <=> O-Acetyl-L-serine + CoA (R00586, EC 2.3.1.30). Catalysed by serine O-acetyltransferase: CIT39_05030, cysE (CIT39_19250), CIT39_26065.
2. O-Acetyl-L-serine + Hydrogen sulfide => L-Cysteine. O-Acetyl-L-serine + Hydrogen sulfide <=> L-Cysteine + Acetate (R00897, EC 2.5.1.47). Catalysed by cysteine synthase: CIT39_14070, cysK (CIT39_15205), CIT39_32990.

Methionine biosynthesis, aspartate => homoserine => methionine (module M00017, partly present):
1. L-Aspartate => 4-Phospho-L-aspartate. Reaction R00480 (CIT39_33120), as in step 1 of module M00016.
2. 4-Phospho-L-aspartate => L-Aspartate 4-semialdehyde. Reaction R02291 (CIT39_15235, CIT39_31960), as in step 2 of module M00016.
3. L-Aspartate 4-semialdehyde => L-Homoserine. Reaction R01773 (CIT39_13540), as in step 3 of module M00018. Alternatively: Reaction R01775 (CIT39_13540), as in step 3 of module M00018.
4. L-Homoserine => O-Succinyl-L-homoserine. Succinyl-CoA + L-Homoserine <=> CoA + O-Succinyl-L-homoserine (R01777, EC 2.3.1.46). Catalysed by homoserine O-acetyltransferase/O-succinyltransferase: CIT39_01265, CIT39_24215, CIT39_27290; homoserine O-succinyltransferase/O-acetyltransferase: CIT39_32965.
5. O-Succinyl-L-homoserine => L-Cystathionine. Reaction R03260. No gene is listed for this step.
6. From the product of step 3: L-Homoserine => O-Phospho-L-homoserine. Reaction R01771 (CIT39_27775), as in step 4 of module M00018.
7. O-Phospho-L-homoserine => L-Cystathionine. Reaction R13363. No gene is listed for this step.
8. L-Cystathionine => L-Homocysteine. L-Cystathionine + H2O <=> L-Homocysteine + Ammonia + Pyruvate (R01286, EC 4.4.1.13). Catalysed by cysteine-S-conjugate beta-lyase: metC (CIT39_14025).
9. L-Homocysteine => L-Methionine. 5-Methyltetrahydrofolate + L-Homocysteine <=> Tetrahydrofolate + L-Methionine (R00946, EC 2.1.1.13). Catalysed by 5-methyltetrahydrofolate--homocysteine methyltransferase: metH (CIT39_26990). Alternatively: 5-Methyltetrahydropteroyltri-L-glutamate + L-Homocysteine <=> Tetrahydropteroyltri-L-glutamate + L-Methionine (R04405, EC 2.1.1.14). Catalysed by 5-methyltetrahydropteroyltriglutamate--homocysteine methyltransferase: CIT39_19400, CIT39_32605.

Isoleucine biosynthesis, pyruvate => 2-oxobutanoate (module M00535, partly present):
1. Pyruvate => (R)-2-Methylmalate. Reaction R07399. No gene is listed for this step.
2. (R)-2-Methylmalate => 2-Methylmaleate. (R)-2-Methylmalate <=> 2-Methylmaleate + H2O (R03896, EC 4.2.1.35). Catalysed by 3-isopropylmalate/(R)-2-methylmalate dehydratase large subunit: leuC (CIT39_32045); 3-isopropylmalate/(R)-2-methylmalate dehydratase small subunit: leuD (CIT39_32015).
3. 2-Methylmaleate => D-erythro-3-Methylmalate. 2-Methylmaleate + H2O <=> D-erythro-3-Methylmalate (R03898, EC 4.2.1.35). Catalysed by 3-isopropylmalate/(R)-2-methylmalate dehydratase large subunit: leuC; 3-isopropylmalate/(R)-2-methylmalate dehydratase small subunit: leuD.
4. D-erythro-3-Methylmalate => 2-Oxobutanoate. 2-Oxobutanoate + CO2 + NADH + H+ <=> D-erythro-3-Methylmalate + NAD+ (R00994, EC 1.1.1.85). Catalysed by 3-isopropylmalate dehydrogenase: CIT39_07335, CIT39_07580, leuB (CIT39_31940).

Formaldehyde assimilation, ribulose monophosphate pathway (module M00345, partly present):
1. D-Ribulose 5-phosphate + Formaldehyde <=> D-arabino-Hex-3-ulose 6-phosphate. Reaction R05338. No gene is listed for this step.
2. D-arabino-Hex-3-ulose 6-phosphate <=> D-Fructose 6-phosphate. Reaction R05339. No gene is listed for this step.
3. D-Fructose 6-phosphate <=> D-Fructose 1,6-bisphosphate. ATP + D-Fructose 6-phosphate <=> ADP + D-Fructose 1,6-bisphosphate (R00756, EC 2.7.1.11). Catalysed by 6-phosphofructokinase 2: CIT39_22975.
4. D-Fructose 1,6-bisphosphate <=> D-Glyceraldehyde 3-phosphate. D-Fructose 1,6-bisphosphate <=> Glycerone phosphate + D-Glyceraldehyde 3-phosphate (R01068, EC 4.1.2.13). Catalysed by fructose-bisphosphate aldolase, class I: CIT39_26455; fructose-bisphosphate aldolase, class II: fba (CIT39_06670), fba (CIT39_26450).

Further reactions:
N-Acetyl-L-citrulline => L-Citrulline. N-Acetyl-L-citrulline + H2O <=> Acetate + L-Citrulline (R09107, EC 3.5.1.16). Catalysed by acetylornithine deacetylase: CIT39_12660, argE.
L-Threonine => 2-Oxobutanoate. L-Threonine <=> 2-Oxobutanoate + Ammonia (R00996, EC 4.3.1.19). Catalysed by threonine dehydratase: CIT39_15425, CIT39_20790.
L-Methionine => S-Adenosyl-L-methionine. Orthophosphate + Diphosphate + S-Adenosyl-L-methionine <=> ATP + L-Methionine + H2O (R00177, EC 2.5.1.6). Catalysed by S-adenosylmethionine synthetase: metK (CIT39_20980).
L-Arginine => L-Ornithine + Urea. L-Arginine + H2O <=> L-Ornithine + Urea (R00551, EC 3.5.3.1). Catalysed by arginase: rocF (CIT39_21795).
Prephenate => Phenylpyruvate. Prephenate <=> Phenylpyruvate + H2O + CO2 (R01373, EC 4.2.1.51, 4.2.1.91). Catalysed by cyclohexadienyl dehydratase: CIT39_14715; prephenate dehydratase: CIT39_26975.
Phenylpyruvate => L-Phenylalanine. L-Phenylalanine + 2-Oxoglutarate <=> Phenylpyruvate + L-Glutamate (R00694, EC 2.6.1.1, 2.6.1.9). Catalysed by aspartate aminotransferase: CIT39_02765; histidinol-phosphate aminotransferase: hisC.
Prephenate => 3-(4-Hydroxyphenyl)pyruvate. Prephenate + NAD+ <=> 3-(4-Hydroxyphenyl)pyruvate + CO2 + NADH + H+ (R01728, EC 1.3.1.12). Catalysed by cyclohexadieny/prephenate dehydrogenase: CIT39_01250.
3-(4-Hydroxyphenyl)pyruvate => L-Tyrosine. L-Tyrosine + 2-Oxoglutarate <=> 3-(4-Hydroxyphenyl)pyruvate + L-Glutamate (R00734, EC 2.6.1.1, 2.6.1.9). Catalysed by aspartate aminotransferase: CIT39_02765; histidinol-phosphate aminotransferase: hisC.
L-Arogenate => L-Tyrosine. L-Arogenate + NAD+ <=> L-Tyrosine + CO2 + NADH + H+ (R00732, EC 1.3.1.43). Catalysed by cyclohexadieny/prephenate dehydrogenase: CIT39_01250.
L-Arogenate => L-Phenylalanine. L-Arogenate <=> L-Phenylalanine + H2O + CO2 (R00691, EC 4.2.1.51, 4.2.1.91). Catalysed by cyclohexadienyl dehydratase: CIT39_14715; prephenate dehydratase: CIT39_26975.
D-Ribose 5-phosphate => 5-Phospho-alpha-D-ribose 1-diphosphate. ATP + D-Ribose 5-phosphate <=> AMP + 5-Phospho-alpha-D-ribose 1-diphosphate (R01049, EC 2.7.6.1). Catalysed by ribose-phosphate pyrophosphokinase: CIT39_02580, CIT39_09150.
3-Methyl-2-oxobutanoic acid => alpha-Isopropylmalate. alpha-Isopropylmalate + CoA <=> Acetyl-CoA + 3-Methyl-2-oxobutanoic acid + H2O (R01213, EC 2.3.3.13). Catalysed by 2-isopropylmalate synthase: cimA (CIT39_10990), CIT39_23065.
alpha-Isopropylmalate => (2R,3S)-3-Isopropylmalate. (2R,3S)-3-Isopropylmalate <=> alpha-Isopropylmalate (R10170, EC 4.2.1.33). Catalysed by 3-isopropylmalate/(R)-2-methylmalate dehydratase large subunit: leuC; 3-isopropylmalate/(R)-2-methylmalate dehydratase small subunit: leuD.
(2R,3S)-3-Isopropylmalate => 4-Methyl-2-oxopentanoate. (2R,3S)-3-Isopropylmalate + NAD+ <=> 4-Methyl-2-oxopentanoate + CO2 + NADH + H+ (R10052, EC 1.1.1.85). Catalysed by 3-isopropylmalate dehydrogenase: CIT39_07335, CIT39_07580, leuB.
L-Aspartate <=> Oxaloacetate. L-Aspartate + 2-Oxoglutarate <=> Oxaloacetate + L-Glutamate (R00355, EC 2.6.1.1). Catalysed by aspartate aminotransferase: CIT39_02765.
L-Aspartate => L-Asparagine. ATP + L-Aspartate + L-Glutamine + H2O <=> AMP + Diphosphate + L-Asparagine + L-Glutamate (R00578, EC 6.3.5.4). Catalysed by asparagine synthase (glutamine-hydrolysing): asnB (CIT39_19315).
L-Glutamate => L-Glutamine. ATP + L-Glutamate + Ammonia <=> ADP + Orthophosphate + L-Glutamine (R00253, EC 6.3.1.2). Catalysed by glutamine synthetase: CIT39_12725, glnA (CIT39_16415), CIT39_29200.
L-Glutamine => L-Glutamate. 2 L-Glutamate + NADP+ <=> L-Glutamine + 2-Oxoglutarate + NADPH + H+ (R00114, EC 1.4.1.13). Catalysed by glutamate synthase (NADPH) large chain: gltB (CIT39_01675); glutamate synthase (NADPH) small chain: CIT39_01670.
L-Threonine <=> Glycine. L-Threonine <=> Glycine + Acetaldehyde (R00751, EC 4.1.2.48). Catalysed by threonine aldolase: CIT39_19875.
Glycine <=> L-Serine. 5,10-Methylenetetrahydrofolate + Glycine + H2O <=> Tetrahydrofolate + L-Serine (R00945, EC 2.1.2.1). Catalysed by glycine hydroxymethyltransferase: glyA (CIT39_16735).
L-Serine => Pyruvate. L-Serine <=> Pyruvate + Ammonia (R00220, EC 4.3.1.19). Catalysed by threonine dehydratase: CIT39_15425, CIT39_20790.
(S)-1-Pyrroline-5-carboxylate => L-Proline. L-Proline + NAD+ <=> (S)-1-Pyrroline-5-carboxylate + NADH + H+ (R01248, EC 1.5.1.2). Catalysed by pyrroline-5-carboxylate reductase: proC.
O-Phospho-L-serine => L-Cysteine. O-Phospho-L-serine + Hydrogen sulfide <=> L-Cysteine + Orthophosphate (R07274, EC 2.5.1.47). Catalysed by cysteine synthase: CIT39_14070, cysK, CIT39_32990.
L-Histidinol => L-Histidine. L-Histidinol + 2 NAD+ + H2O <=> L-Histidine + 2 NADH + 2 H+ (R01158, EC 1.1.1.23). Catalysed by histidinol dehydrogenase: hisD.
L-Leucine <=> 4-Methyl-2-oxopentanoate. L-Leucine + 2-Oxoglutarate <=> 4-Methyl-2-oxopentanoate + L-Glutamate (R01090, EC 2.6.1.42). Catalysed by branched-chain amino acid aminotransferase: CIT39_02525, CIT39_33020.

Modules complete in this genome:
Valine/isoleucine biosynthesis, pyruvate => valine / 2-oxobutanoate => isoleucine (M00019)
Serine biosynthesis, glycerate-3P => serine (M00020)
Cysteine biosynthesis, serine => cysteine (M00021)
Shikimate pathway, phosphoenolpyruvate + erythrose-4P => chorismate (M00022)
Tryptophan biosynthesis, chorismate => tryptophan (M00023)
Histidine biosynthesis, PRPP => histidine (M00026)
Ornithine biosynthesis, glutamate => ornithine (M00028)
Citrate cycle, first carbon oxidation, oxaloacetate => 2-oxoglutarate (M00010)
Glycolysis, core module involving three-carbon compounds (M00002)
PRPP biosynthesis, ribose-5P => PRPP (M00005)
Pentose phosphate pathway, non-oxidative phase, fructose-6P => ribose-5P (M00007)
Proline biosynthesis, glutamate => proline (M00015)
Lysine biosynthesis, succinyl-DAP pathway, aspartate => lysine (M00016)
Threonine biosynthesis, aspartate => homoserine => threonine (M00018)
Isoleucine biosynthesis, threonine => 2-oxobutanoate => isoleucine (M00570)
Leucine biosynthesis, 2-oxoisovalerate => 2-oxoisocaproate (M00432)
Arginine biosynthesis, ornithine => arginine (M00844)
